Cardiolipin Biosynthesis CL(18:1(9Z)/18:1(9Z)/20:4(5Z,8Z,11Z,14Z)/18:1(11Z)) (SMP0070956, PW071972)

Organism: Mus musculus
Category: Metabolic

Description:
Cardiolipin (CL) is an important component of the inner mitochondrial membrane where it constitutes about 20% of the total lipid composition. It is essential for the optimal function of numerous enzymes that are involved in mitochondrial energy metabolism (Wikipedia). Cardiolipin biosynthesis occurs mainly in the mitochondria, but there also exists an alternative synthesis route for CDP-diacylglycerol that takes place in the endoplasmic reticulum. This second route may supplement this pathway. All membrane-localized enzymes are coloured dark green in the image. First, dihydroxyacetone phosphate (or glycerone phosphate) from glycolysis is used by the cytosolic enzyme glycerol-3-phosphate dehydrogenase [NAD(+)] to synthesize sn-glycerol 3-phosphate. Second, the mitochondrial outer membrane enzyme glycerol-3-phosphate acyltransferase esterifies an acyl-group to the sn-1 position of sn-glycerol 3-phosphate to form 1-acyl-sn-glycerol 3-phosphate (lysophosphatidic acid or LPA). Third, the enzyme 1-acyl-sn-glycerol-3-phosphate acyltransferase converts LPA into phosphatidic acid (PA or 1,2-diacyl-sn-glycerol 3-phosphate) by esterifying an acyl-group to the sn-2 position of the glycerol backbone. PA is then transferred to the inner mitochondrial membrane to continue cardiolipin synthesis. Fourth, magnesium-dependent phosphatidate cytidylyltransferase catalyzes the conversion of PA into CDP-diacylglycerol. Fifth, CDP-diacylglycerol--glycerol-3-phosphate 3-phosphatidyltransferase synthesizes phosphatidylglycerophosphate (PGP). Sixth, phosphatidylglycerophosphatase and protein-tyrosine phosphatase dephosphorylates PGP to form phosphatidylglycerol (PG). Last, cardiolipin synthase catalyzes the synthesis of cardiolipin by transferring a phosphatidyl group from a second CDP-diacylglycerol to PG. It requires a divalent metal cation cofactor.

Proteins:
Glycerol-3-phosphate acyltransferase 1, mitochondrial (Gpam, Q61586); Phosphatidylglycerophosphatase and protein-tyrosine phosphatase 1 (Ptpmt1, Q66GT5); CDP-diacylglycerol--glycerol-3-phosphate 3-phosphatidyltransferase, mitochondrial (Pgs1, Q8BHF7); Phosphatidate cytidylyltransferase 2 (Cds2, Q99L43); 1-acyl-sn-glycerol-3-phosphate acyltransferase epsilon (Agpat5, Q9D1E8); Cardiolipin synthase (CMP-forming) (Crls1, Q80ZM8); Glycerol-3-phosphate dehydrogenase [NAD(+)], cytoplasmic (Gpd1, P13707)

Metabolites:
CDP-DG(18:1(9Z)/18:1(9Z)); CDP-DG(20:4(5Z,8Z,11Z,14Z)/18:1(11Z)); CL(18:1(9Z)/18:1(9Z)/20:4(5Z,8Z,11Z,14Z)/18:1(11Z)); Coenzyme A; Cytidine monophosphate; Cytidine triphosphate; Dihydroxyacetone phosphate; Glycerol 3-phosphate; Hydrogen Ion; LPA(18:1(9Z)/0:0); NAD; NADH; Oleoyl-CoA; PA(18:1(9Z)/18:1(9Z)); PG(18:1(9Z)/18:1(9Z)); PGP(18:1(9Z)/18:1(9Z)); Phosphate; Pyrophosphate; Water

Steps:
1. NADH + Dihydroxyacetone phosphate + Hydrogen Ion => NAD + Glycerol 3-phosphate; catalyst: Glycerol-3-phosphate dehydrogenase [NAD(+)], cytoplasmic (Gpd1)
2. Oleoyl-CoA + Glycerol 3-phosphate => Coenzyme A + LPA(18:1(9Z)/0:0); catalyst: Glycerol-3-phosphate acyltransferase 1, mitochondrial (Gpam)
3. LPA(18:1(9Z)/0:0) + Oleoyl-CoA => Coenzyme A + PA(18:1(9Z)/18:1(9Z)); catalyst: 1-acyl-sn-glycerol-3-phosphate acyltransferase epsilon (Agpat5)
4. Transport: PA(18:1(9Z)/18:1(9Z)) [Mitochondrial Outer Membrane] => PA(18:1(9Z)/18:1(9Z)) [Mitochondrial Inner Membrane]
5. Cytidine triphosphate + PA(18:1(9Z)/18:1(9Z)) => CDP-DG(18:1(9Z)/18:1(9Z)) + Pyrophosphate; catalyst: Phosphatidate cytidylyltransferase 2 (Cds2); EC 2.7.7.41
6. CDP-DG(18:1(9Z)/18:1(9Z)) + Glycerol 3-phosphate => Cytidine monophosphate + PGP(18:1(9Z)/18:1(9Z)); catalyst: CDP-diacylglycerol--glycerol-3-phosphate 3-phosphatidyltransferase, mitochondrial (Pgs1); EC 2.7.8.5
7. Water + PGP(18:1(9Z)/18:1(9Z)) => PG(18:1(9Z)/18:1(9Z)) + Phosphate; catalyst: Phosphatidylglycerophosphatase and protein-tyrosine phosphatase 1 (Ptpmt1)
8. CDP-DG(20:4(5Z,8Z,11Z,14Z)/18:1(11Z)) + PG(18:1(9Z)/18:1(9Z)) => Cytidine monophosphate + CL(18:1(9Z)/18:1(9Z)/20:4(5Z,8Z,11Z,14Z)/18:1(11Z)); catalyst: Cardiolipin synthase (CMP-forming) (Crls1)

Linked pathways:
Glycolysis via Dihydroxyacetone phosphate